1-acyl-sn-glycerol-3-phosphate acyltransferase epsilon (gene AGPAT5, UniProt Q9NUQ2, HMDBP03003, locus 8p23.1); also called 1-AGP acyltransferase 5, 1-AGPAT 5, 1-acylglycerol-3-phosphate O-acyltransferase 5, LPAAT-epsilon, Lysophosphatidic acid acyltransferase epsilon (part 75 of 90)

Organism: Homo sapiens

Pathways:
Cardiolipin Biosynthesis CL(i-14:0/i-13:0/i-12:0/i-24:0) (SMP62094); Cardiolipin Biosynthesis CL(i-14:0/i-13:0/i-13:0/18:2(9Z,11Z)) (SMP62095); Cardiolipin Biosynthesis CL(i-14:0/i-13:0/i-13:0/a-13:0) (SMP62096); Cardiolipin Biosynthesis CL(i-14:0/i-13:0/i-13:0/a-15:0) (SMP62097); Cardiolipin Biosynthesis CL(i-14:0/i-13:0/i-13:0/a-17:0) (SMP62098); Cardiolipin Biosynthesis CL(i-14:0/i-13:0/i-13:0/a-21:0) (SMP62099); Cardiolipin Biosynthesis CL(i-14:0/i-13:0/i-13:0/a-25:0) (SMP62100); Cardiolipin Biosynthesis CL(i-14:0/i-13:0/i-13:0/i-12:0) (SMP62101); Cardiolipin Biosynthesis CL(i-14:0/i-13:0/i-13:0/i-13:0) (SMP62102); Cardiolipin Biosynthesis CL(i-14:0/i-13:0/i-13:0/i-14:0) (SMP62103); Cardiolipin Biosynthesis CL(i-14:0/i-13:0/i-13:0/i-15:0) (SMP62104); Cardiolipin Biosynthesis CL(i-14:0/i-13:0/i-13:0/i-16:0) (SMP62105); Cardiolipin Biosynthesis CL(i-14:0/i-13:0/i-13:0/i-17:0) (SMP62106); Cardiolipin Biosynthesis CL(i-14:0/i-13:0/i-13:0/i-18:0) (SMP62107); Cardiolipin Biosynthesis CL(i-14:0/i-13:0/i-13:0/i-19:0) (SMP62108); Cardiolipin Biosynthesis CL(i-14:0/i-13:0/i-13:0/i-20:0) (SMP62109); Cardiolipin Biosynthesis CL(i-14:0/i-13:0/i-13:0/i-21:0) (SMP62110); Cardiolipin Biosynthesis CL(i-14:0/i-13:0/i-13:0/i-22:0) (SMP62111); Cardiolipin Biosynthesis CL(i-14:0/i-13:0/i-13:0/i-24:0) (SMP62112); Cardiolipin Biosynthesis CL(i-14:0/i-13:0/i-14:0/18:2(9Z,11Z)) (SMP62113); Cardiolipin Biosynthesis CL(i-14:0/i-13:0/i-14:0/a-13:0) (SMP62114); Cardiolipin Biosynthesis CL(i-14:0/i-13:0/i-14:0/a-15:0) (SMP62115); Cardiolipin Biosynthesis CL(i-14:0/i-13:0/i-14:0/a-17:0) (SMP62116); Cardiolipin Biosynthesis CL(i-14:0/i-13:0/i-14:0/a-21:0) (SMP62117); Cardiolipin Biosynthesis CL(i-14:0/i-13:0/i-14:0/a-25:0) (SMP62118); Cardiolipin Biosynthesis CL(i-14:0/i-13:0/i-14:0/i-12:0) (SMP62119); Cardiolipin Biosynthesis CL(i-14:0/i-13:0/i-14:0/i-13:0) (SMP62120); Cardiolipin Biosynthesis CL(i-14:0/i-13:0/i-14:0/i-14:0) (SMP62121); Cardiolipin Biosynthesis CL(i-14:0/i-13:0/i-14:0/i-15:0) (SMP62122); Cardiolipin Biosynthesis CL(i-14:0/i-13:0/i-14:0/i-16:0) (SMP62123); Cardiolipin Biosynthesis CL(i-14:0/i-13:0/i-14:0/i-17:0) (SMP62124); Cardiolipin Biosynthesis CL(i-14:0/i-13:0/i-14:0/i-18:0) (SMP62125); Cardiolipin Biosynthesis CL(i-14:0/i-13:0/i-14:0/i-19:0) (SMP62126); Cardiolipin Biosynthesis CL(i-14:0/i-13:0/i-14:0/i-20:0) (SMP62127); Cardiolipin Biosynthesis CL(i-14:0/i-13:0/i-14:0/i-21:0) (SMP62128); Cardiolipin Biosynthesis CL(i-14:0/i-13:0/i-14:0/i-22:0) (SMP62129); Cardiolipin Biosynthesis CL(i-14:0/i-13:0/i-14:0/i-24:0) (SMP62130); Cardiolipin Biosynthesis CL(i-14:0/i-13:0/i-15:0/18:2(9Z,11Z)) (SMP62131); Cardiolipin Biosynthesis CL(i-14:0/i-13:0/i-15:0/a-13:0) (SMP62132); Cardiolipin Biosynthesis CL(i-14:0/i-13:0/i-15:0/a-15:0) (SMP62133); Cardiolipin Biosynthesis CL(i-14:0/i-13:0/i-15:0/a-17:0) (SMP62134); Cardiolipin Biosynthesis CL(i-14:0/i-13:0/i-15:0/a-21:0) (SMP62135); Cardiolipin Biosynthesis CL(i-14:0/i-13:0/i-15:0/a-25:0) (SMP62136); Cardiolipin Biosynthesis CL(i-14:0/i-13:0/i-15:0/i-12:0) (SMP62137); Cardiolipin Biosynthesis CL(i-14:0/i-13:0/i-15:0/i-13:0) (SMP62138); Cardiolipin Biosynthesis CL(i-14:0/i-13:0/i-15:0/i-14:0) (SMP62139); Cardiolipin Biosynthesis CL(i-14:0/i-13:0/i-15:0/i-15:0) (SMP62140); Cardiolipin Biosynthesis CL(i-14:0/i-13:0/i-15:0/i-16:0) (SMP62141); Cardiolipin Biosynthesis CL(i-14:0/i-13:0/i-15:0/i-17:0) (SMP62142); Cardiolipin Biosynthesis CL(i-14:0/i-13:0/i-15:0/i-18:0) (SMP62143); Cardiolipin Biosynthesis CL(i-14:0/i-13:0/i-15:0/i-19:0) (SMP62144); Cardiolipin Biosynthesis CL(i-14:0/i-13:0/i-15:0/i-20:0) (SMP62145); Cardiolipin Biosynthesis CL(i-14:0/i-13:0/i-15:0/i-21:0) (SMP62146); Cardiolipin Biosynthesis CL(i-14:0/i-13:0/i-15:0/i-22:0) (SMP62147); Cardiolipin Biosynthesis CL(i-14:0/i-13:0/i-15:0/i-24:0) (SMP62148); Cardiolipin Biosynthesis CL(i-14:0/i-13:0/i-16:0/18:2(9Z,11Z)) (SMP62149); Cardiolipin Biosynthesis CL(i-14:0/i-13:0/i-16:0/a-13:0) (SMP62150); Cardiolipin Biosynthesis CL(i-14:0/i-13:0/i-16:0/a-15:0) (SMP62151); Cardiolipin Biosynthesis CL(i-14:0/i-13:0/i-16:0/a-17:0) (SMP62152); Cardiolipin Biosynthesis CL(i-14:0/i-13:0/i-16:0/a-21:0) (SMP62153); Cardiolipin Biosynthesis CL(i-14:0/i-13:0/i-16:0/a-25:0) (SMP62154); Cardiolipin Biosynthesis CL(i-14:0/i-13:0/i-16:0/i-12:0) (SMP62155); Cardiolipin Biosynthesis CL(i-14:0/i-13:0/i-16:0/i-13:0) (SMP62156); Cardiolipin Biosynthesis CL(i-14:0/i-13:0/i-16:0/i-14:0) (SMP62157); Cardiolipin Biosynthesis CL(i-14:0/i-13:0/i-16:0/i-15:0) (SMP62158); Cardiolipin Biosynthesis CL(i-14:0/i-13:0/i-16:0/i-16:0) (SMP62159); Cardiolipin Biosynthesis CL(i-14:0/i-13:0/i-16:0/i-17:0) (SMP62160); Cardiolipin Biosynthesis CL(i-14:0/i-13:0/i-16:0/i-18:0) (SMP62161); Cardiolipin Biosynthesis CL(i-14:0/i-13:0/i-16:0/i-19:0) (SMP62162); Cardiolipin Biosynthesis CL(i-14:0/i-13:0/i-16:0/i-20:0) (SMP62163); Cardiolipin Biosynthesis CL(i-14:0/i-13:0/i-16:0/i-21:0) (SMP62164); Cardiolipin Biosynthesis CL(i-14:0/i-13:0/i-16:0/i-22:0) (SMP62165); Cardiolipin Biosynthesis CL(i-14:0/i-13:0/i-16:0/i-24:0) (SMP62166); Cardiolipin Biosynthesis CL(i-14:0/i-13:0/i-17:0/18:2(9Z,11Z)) (SMP62167); Cardiolipin Biosynthesis CL(i-14:0/i-13:0/i-17:0/a-13:0) (SMP62168); Cardiolipin Biosynthesis CL(i-14:0/i-13:0/i-17:0/a-15:0) (SMP62169); Cardiolipin Biosynthesis CL(i-14:0/i-13:0/i-17:0/a-17:0) (SMP62170); Cardiolipin Biosynthesis CL(i-14:0/i-13:0/i-17:0/a-21:0) (SMP62171); Cardiolipin Biosynthesis CL(i-14:0/i-13:0/i-17:0/a-25:0) (SMP62172); Cardiolipin Biosynthesis CL(i-14:0/i-13:0/i-17:0/i-12:0) (SMP62173); Cardiolipin Biosynthesis CL(i-14:0/i-13:0/i-17:0/i-13:0) (SMP62174); Cardiolipin Biosynthesis CL(i-14:0/i-13:0/i-17:0/i-14:0) (SMP62175); Cardiolipin Biosynthesis CL(i-14:0/i-13:0/i-17:0/i-15:0) (SMP62176); Cardiolipin Biosynthesis CL(i-14:0/i-13:0/i-17:0/i-16:0) (SMP62177); Cardiolipin Biosynthesis CL(i-14:0/i-13:0/i-17:0/i-17:0) (SMP62178); Cardiolipin Biosynthesis CL(i-14:0/i-13:0/i-17:0/i-18:0) (SMP62179); Cardiolipin Biosynthesis CL(i-14:0/i-13:0/i-17:0/i-19:0) (SMP62180); Cardiolipin Biosynthesis CL(i-14:0/i-13:0/i-17:0/i-20:0) (SMP62181); Cardiolipin Biosynthesis CL(i-14:0/i-13:0/i-17:0/i-21:0) (SMP62182); Cardiolipin Biosynthesis CL(i-14:0/i-13:0/i-17:0/i-22:0) (SMP62183); Cardiolipin Biosynthesis CL(i-14:0/i-13:0/i-17:0/i-24:0) (SMP62184); Cardiolipin Biosynthesis CL(i-14:0/i-13:0/i-18:0/18:2(9Z,11Z)) (SMP62185); Cardiolipin Biosynthesis CL(i-14:0/i-13:0/i-18:0/a-13:0) (SMP62186); Cardiolipin Biosynthesis CL(i-14:0/i-13:0/i-18:0/a-15:0) (SMP62187); Cardiolipin Biosynthesis CL(i-14:0/i-13:0/i-18:0/a-17:0) (SMP62188); Cardiolipin Biosynthesis CL(i-14:0/i-13:0/i-18:0/a-21:0) (SMP62189); Cardiolipin Biosynthesis CL(i-14:0/i-13:0/i-18:0/a-25:0) (SMP62190); Cardiolipin Biosynthesis CL(i-14:0/i-13:0/i-18:0/i-12:0) (SMP62191); Cardiolipin Biosynthesis CL(i-14:0/i-13:0/i-18:0/i-13:0) (SMP62192); Cardiolipin Biosynthesis CL(i-14:0/i-13:0/i-18:0/i-14:0) (SMP62193); Cardiolipin Biosynthesis CL(i-14:0/i-13:0/i-18:0/i-15:0) (SMP62194); Cardiolipin Biosynthesis CL(i-14:0/i-13:0/i-18:0/i-16:0) (SMP62195); Cardiolipin Biosynthesis CL(i-14:0/i-13:0/i-18:0/i-17:0) (SMP62196); Cardiolipin Biosynthesis CL(i-14:0/i-13:0/i-18:0/i-18:0) (SMP62197); Cardiolipin Biosynthesis CL(i-14:0/i-13:0/i-18:0/i-19:0) (SMP62198); Cardiolipin Biosynthesis CL(i-14:0/i-13:0/i-18:0/i-20:0) (SMP62199); Cardiolipin Biosynthesis CL(i-14:0/i-13:0/i-18:0/i-21:0) (SMP62200); Cardiolipin Biosynthesis CL(i-14:0/i-13:0/i-18:0/i-24:0) (SMP62201); Cardiolipin Biosynthesis CL(i-14:0/i-13:0/i-19:0/18:2(9Z,11Z)) (SMP62202); Cardiolipin Biosynthesis CL(i-14:0/i-13:0/i-19:0/a-13:0) (SMP62203); Cardiolipin Biosynthesis CL(i-14:0/i-13:0/i-19:0/a-15:0) (SMP62204); Cardiolipin Biosynthesis CL(i-14:0/i-13:0/i-19:0/a-17:0) (SMP62205); Cardiolipin Biosynthesis CL(i-14:0/i-13:0/i-19:0/a-21:0) (SMP62206); Cardiolipin Biosynthesis CL(i-14:0/i-13:0/i-19:0/a-25:0) (SMP62207); Cardiolipin Biosynthesis CL(i-14:0/i-13:0/i-19:0/i-12:0) (SMP62208); Cardiolipin Biosynthesis CL(i-14:0/i-13:0/i-19:0/i-13:0) (SMP62209); Cardiolipin Biosynthesis CL(i-14:0/i-13:0/i-19:0/i-14:0) (SMP62210); Cardiolipin Biosynthesis CL(i-14:0/i-13:0/i-19:0/i-15:0) (SMP62211); Cardiolipin Biosynthesis CL(i-14:0/i-13:0/i-19:0/i-16:0) (SMP62212); Cardiolipin Biosynthesis CL(i-14:0/i-13:0/i-19:0/i-17:0) (SMP62213); Cardiolipin Biosynthesis CL(i-14:0/i-13:0/i-19:0/i-18:0) (SMP62214); Cardiolipin Biosynthesis CL(i-14:0/i-13:0/i-19:0/i-19:0) (SMP62215); Cardiolipin Biosynthesis CL(i-14:0/i-13:0/i-19:0/i-20:0) (SMP62216); Cardiolipin Biosynthesis CL(i-14:0/i-13:0/i-19:0/i-21:0) (SMP62217); Cardiolipin Biosynthesis CL(i-14:0/i-13:0/i-19:0/i-22:0) (SMP62218); Cardiolipin Biosynthesis CL(i-14:0/i-13:0/i-19:0/i-24:0) (SMP62219); Cardiolipin Biosynthesis CL(i-14:0/i-13:0/i-20:0/18:2(9Z,11Z)) (SMP62220); Cardiolipin Biosynthesis CL(i-14:0/i-13:0/i-20:0/a-13:0) (SMP62221); Cardiolipin Biosynthesis CL(i-14:0/i-13:0/i-20:0/a-15:0) (SMP62222); Cardiolipin Biosynthesis CL(i-14:0/i-13:0/i-20:0/a-17:0) (SMP62223); Cardiolipin Biosynthesis CL(i-14:0/i-13:0/i-20:0/a-21:0) (SMP62224); Cardiolipin Biosynthesis CL(i-14:0/i-13:0/i-20:0/a-25:0) (SMP62225); Cardiolipin Biosynthesis CL(i-14:0/i-13:0/i-20:0/i-12:0) (SMP62226); Cardiolipin Biosynthesis CL(i-14:0/i-13:0/i-20:0/i-13:0) (SMP62227); Cardiolipin Biosynthesis CL(i-14:0/i-13:0/i-20:0/i-14:0) (SMP62228); Cardiolipin Biosynthesis CL(i-14:0/i-13:0/i-20:0/i-15:0) (SMP62229); Cardiolipin Biosynthesis CL(i-14:0/i-13:0/i-20:0/i-16:0) (SMP62230); Cardiolipin Biosynthesis CL(i-14:0/i-13:0/i-20:0/i-17:0) (SMP62231); Cardiolipin Biosynthesis CL(i-14:0/i-13:0/i-20:0/i-18:0) (SMP62232); Cardiolipin Biosynthesis CL(i-14:0/i-13:0/i-20:0/i-19:0) (SMP62233); Cardiolipin Biosynthesis CL(i-14:0/i-13:0/i-20:0/i-20:0) (SMP62234); Cardiolipin Biosynthesis CL(i-14:0/i-13:0/i-20:0/i-21:0) (SMP62235); Cardiolipin Biosynthesis CL(i-14:0/i-13:0/i-20:0/i-22:0) (SMP62236); Cardiolipin Biosynthesis CL(i-14:0/i-13:0/i-20:0/i-24:0) (SMP62237); Cardiolipin Biosynthesis CL(i-14:0/i-13:0/i-21:0/18:2(9Z,11Z)) (SMP62238); Cardiolipin Biosynthesis CL(i-14:0/i-13:0/i-21:0/a-13:0) (SMP62239); Cardiolipin Biosynthesis CL(i-14:0/i-13:0/i-21:0/a-15:0) (SMP62240); Cardiolipin Biosynthesis CL(i-14:0/i-13:0/i-21:0/a-17:0) (SMP62241); Cardiolipin Biosynthesis CL(i-14:0/i-13:0/i-21:0/a-21:0) (SMP62242); Cardiolipin Biosynthesis CL(i-14:0/i-13:0/i-21:0/a-25:0) (SMP62243); Cardiolipin Biosynthesis CL(i-14:0/i-13:0/i-21:0/i-12:0) (SMP62244); Cardiolipin Biosynthesis CL(i-14:0/i-13:0/i-21:0/i-13:0) (SMP62245); Cardiolipin Biosynthesis CL(i-14:0/i-13:0/i-21:0/i-14:0) (SMP62246); Cardiolipin Biosynthesis CL(i-14:0/i-13:0/i-21:0/i-15:0) (SMP62247); Cardiolipin Biosynthesis CL(i-14:0/i-13:0/i-21:0/i-16:0) (SMP62248); Cardiolipin Biosynthesis CL(i-14:0/i-13:0/i-21:0/i-17:0) (SMP62249); Cardiolipin Biosynthesis CL(i-14:0/i-13:0/i-21:0/i-18:0) (SMP62250); Cardiolipin Biosynthesis CL(i-14:0/i-13:0/i-21:0/i-19:0) (SMP62251); Cardiolipin Biosynthesis CL(i-14:0/i-13:0/i-21:0/i-20:0) (SMP62252); Cardiolipin Biosynthesis CL(i-14:0/i-13:0/i-21:0/i-21:0) (SMP62253); Cardiolipin Biosynthesis CL(i-14:0/i-13:0/i-21:0/i-22:0) (SMP62254); Cardiolipin Biosynthesis CL(i-14:0/i-13:0/i-21:0/i-24:0) (SMP62255); Cardiolipin Biosynthesis CL(i-14:0/i-13:0/i-22:0/18:2(9Z,11Z)) (SMP62256); Cardiolipin Biosynthesis CL(i-14:0/i-13:0/i-22:0/a-13:0) (SMP62257); Cardiolipin Biosynthesis CL(i-14:0/i-13:0/i-22:0/a-15:0) (SMP62258); Cardiolipin Biosynthesis CL(i-14:0/i-13:0/i-22:0/a-17:0) (SMP62259); Cardiolipin Biosynthesis CL(i-14:0/i-13:0/i-22:0/a-21:0) (SMP62260); Cardiolipin Biosynthesis CL(i-14:0/i-13:0/i-22:0/a-25:0) (SMP62261); Cardiolipin Biosynthesis CL(i-14:0/i-13:0/i-22:0/i-12:0) (SMP62262); Cardiolipin Biosynthesis CL(i-14:0/i-13:0/i-22:0/i-13:0) (SMP62263); Cardiolipin Biosynthesis CL(i-14:0/i-13:0/i-22:0/i-14:0) (SMP62264); Cardiolipin Biosynthesis CL(i-14:0/i-13:0/i-22:0/i-15:0) (SMP62265); Cardiolipin Biosynthesis CL(i-14:0/i-13:0/i-22:0/i-16:0) (SMP62266); Cardiolipin Biosynthesis CL(i-14:0/i-13:0/i-22:0/i-17:0) (SMP62267); Cardiolipin Biosynthesis CL(i-14:0/i-13:0/i-22:0/i-18:0) (SMP62268); Cardiolipin Biosynthesis CL(i-14:0/i-13:0/i-22:0/i-19:0) (SMP62269); Cardiolipin Biosynthesis CL(i-14:0/i-13:0/i-22:0/i-20:0) (SMP62270); Cardiolipin Biosynthesis CL(i-14:0/i-13:0/i-22:0/i-21:0) (SMP62271); Cardiolipin Biosynthesis CL(i-14:0/i-13:0/i-22:0/i-22:0) (SMP62272); Cardiolipin Biosynthesis CL(i-14:0/i-13:0/i-22:0/i-24:0) (SMP62273); Cardiolipin Biosynthesis CL(i-14:0/i-13:0/i-24:0/18:2(9Z,11Z)) (SMP62274); Cardiolipin Biosynthesis CL(i-14:0/i-13:0/i-24:0/a-13:0) (SMP62275); Cardiolipin Biosynthesis CL(i-14:0/i-13:0/i-24:0/a-15:0) (SMP62276); Cardiolipin Biosynthesis CL(i-14:0/i-13:0/i-24:0/a-17:0) (SMP62277); Cardiolipin Biosynthesis CL(i-14:0/i-13:0/i-24:0/a-21:0) (SMP62278); Cardiolipin Biosynthesis CL(i-14:0/i-13:0/i-24:0/a-25:0) (SMP62279); Cardiolipin Biosynthesis CL(i-14:0/i-13:0/i-24:0/i-12:0) (SMP62280); Cardiolipin Biosynthesis CL(i-14:0/i-13:0/i-24:0/i-13:0) (SMP62281); Cardiolipin Biosynthesis CL(i-14:0/i-13:0/i-24:0/i-14:0) (SMP62282); Cardiolipin Biosynthesis CL(i-14:0/i-13:0/i-24:0/i-15:0) (SMP62283); Cardiolipin Biosynthesis CL(i-14:0/i-13:0/i-24:0/i-16:0) (SMP62284); Cardiolipin Biosynthesis CL(i-14:0/i-13:0/i-24:0/i-17:0) (SMP62285); Cardiolipin Biosynthesis CL(i-14:0/i-13:0/i-24:0/i-18:0) (SMP62286); Cardiolipin Biosynthesis CL(i-14:0/i-13:0/i-24:0/i-19:0) (SMP62287); Cardiolipin Biosynthesis CL(i-14:0/i-13:0/i-24:0/i-20:0) (SMP62288); Cardiolipin Biosynthesis CL(i-14:0/i-13:0/i-24:0/i-21:0) (SMP62289); Cardiolipin Biosynthesis CL(i-14:0/i-13:0/i-24:0/i-22:0) (SMP62290); Cardiolipin Biosynthesis CL(i-14:0/i-13:0/i-24:0/i-24:0) (SMP62291); Cardiolipin Biosynthesis CL(i-14:0/i-14:0/18:2(9Z,11Z)/18:2(9Z,11Z)) (SMP62292); Cardiolipin Biosynthesis CL(i-14:0/i-14:0/18:2(9Z,11Z)/a-13:0) (SMP62293); Cardiolipin Biosynthesis CL(i-14:0/i-14:0/18:2(9Z,11Z)/a-15:0) (SMP62294); Cardiolipin Biosynthesis CL(i-14:0/i-14:0/18:2(9Z,11Z)/a-17:0) (SMP62295); Cardiolipin Biosynthesis CL(i-14:0/i-14:0/18:2(9Z,11Z)/a-21:0) (SMP62296); Cardiolipin Biosynthesis CL(i-14:0/i-14:0/18:2(9Z,11Z)/a-25:0) (SMP62297); Cardiolipin Biosynthesis CL(i-14:0/i-14:0/18:2(9Z,11Z)/i-12:0) (SMP62298); Cardiolipin Biosynthesis CL(i-14:0/i-14:0/18:2(9Z,11Z)/i-13:0) (SMP62299); Cardiolipin Biosynthesis CL(i-14:0/i-14:0/18:2(9Z,11Z)/i-14:0) (SMP62300); Cardiolipin Biosynthesis CL(i-14:0/i-14:0/18:2(9Z,11Z)/i-15:0) (SMP62301); Cardiolipin Biosynthesis CL(i-14:0/i-14:0/18:2(9Z,11Z)/i-16:0) (SMP62302); Cardiolipin Biosynthesis CL(i-14:0/i-14:0/18:2(9Z,11Z)/i-17:0) (SMP62303); Cardiolipin Biosynthesis CL(i-14:0/i-14:0/18:2(9Z,11Z)/i-18:0) (SMP62304); Cardiolipin Biosynthesis CL(i-14:0/i-14:0/18:2(9Z,11Z)/i-19:0) (SMP62305); Cardiolipin Biosynthesis CL(i-14:0/i-14:0/18:2(9Z,11Z)/i-20:0) (SMP62306); Cardiolipin Biosynthesis CL(i-14:0/i-14:0/18:2(9Z,11Z)/i-21:0) (SMP62307); Cardiolipin Biosynthesis CL(i-14:0/i-14:0/18:2(9Z,11Z)/i-22:0) (SMP62308); Cardiolipin Biosynthesis CL(i-14:0/i-14:0/18:2(9Z,11Z)/i-24:0) (SMP62309); Cardiolipin Biosynthesis CL(i-14:0/i-14:0/a-13:0/18:2(9Z,11Z)) (SMP62310); Cardiolipin Biosynthesis CL(i-14:0/i-14:0/a-13:0/a-13:0) (SMP62311); Cardiolipin Biosynthesis CL(i-14:0/i-14:0/a-13:0/a-15:0) (SMP62312); Cardiolipin Biosynthesis CL(i-14:0/i-14:0/a-13:0/a-17:0) (SMP62313); Cardiolipin Biosynthesis CL(i-14:0/i-14:0/a-13:0/a-21:0) (SMP62314); Cardiolipin Biosynthesis CL(i-14:0/i-14:0/a-13:0/a-25:0) (SMP62315); Cardiolipin Biosynthesis CL(i-14:0/i-14:0/a-13:0/i-12:0) (SMP62316); Cardiolipin Biosynthesis CL(i-14:0/i-14:0/a-13:0/i-13:0) (SMP62317); Cardiolipin Biosynthesis CL(i-14:0/i-14:0/a-13:0/i-14:0) (SMP62318); Cardiolipin Biosynthesis CL(i-14:0/i-14:0/a-13:0/i-15:0) (SMP62319); Cardiolipin Biosynthesis CL(i-14:0/i-14:0/a-13:0/i-16:0) (SMP62320); Cardiolipin Biosynthesis CL(i-14:0/i-14:0/a-13:0/i-17:0) (SMP62321); Cardiolipin Biosynthesis CL(i-14:0/i-14:0/a-13:0/i-18:0) (SMP62322); Cardiolipin Biosynthesis CL(i-14:0/i-14:0/a-13:0/i-19:0) (SMP62323); Cardiolipin Biosynthesis CL(i-14:0/i-14:0/a-13:0/i-20:0) (SMP62324); Cardiolipin Biosynthesis CL(i-14:0/i-14:0/a-13:0/i-21:0) (SMP62325); Cardiolipin Biosynthesis CL(i-14:0/i-14:0/a-13:0/i-22:0) (SMP62326); Cardiolipin Biosynthesis CL(i-14:0/i-14:0/a-13:0/i-24:0) (SMP62327); Cardiolipin Biosynthesis CL(i-14:0/i-14:0/a-15:0/18:2(9Z,11Z)) (SMP62328); Cardiolipin Biosynthesis CL(i-14:0/i-14:0/a-15:0/a-13:0) (SMP62329); Cardiolipin Biosynthesis CL(i-14:0/i-14:0/a-15:0/a-15:0) (SMP62330); Cardiolipin Biosynthesis CL(i-14:0/i-14:0/a-15:0/a-17:0) (SMP62331); Cardiolipin Biosynthesis CL(i-14:0/i-14:0/a-15:0/a-21:0) (SMP62332); Cardiolipin Biosynthesis CL(i-14:0/i-14:0/a-15:0/a-25:0) (SMP62333); Cardiolipin Biosynthesis CL(i-14:0/i-14:0/a-15:0/i-12:0) (SMP62334); Cardiolipin Biosynthesis CL(i-14:0/i-14:0/a-15:0/i-13:0) (SMP62335); Cardiolipin Biosynthesis CL(i-14:0/i-14:0/a-15:0/i-14:0) (SMP62336); Cardiolipin Biosynthesis CL(i-14:0/i-14:0/a-15:0/i-15:0) (SMP62337); Cardiolipin Biosynthesis CL(i-14:0/i-14:0/a-15:0/i-16:0) (SMP62338); Cardiolipin Biosynthesis CL(i-14:0/i-14:0/a-15:0/i-17:0) (SMP62339); Cardiolipin Biosynthesis CL(i-14:0/i-14:0/a-15:0/i-18:0) (SMP62340); Cardiolipin Biosynthesis CL(i-14:0/i-14:0/a-15:0/i-19:0) (SMP62341); Cardiolipin Biosynthesis CL(i-14:0/i-14:0/a-15:0/i-20:0) (SMP62342); Cardiolipin Biosynthesis CL(i-14:0/i-14:0/a-15:0/i-21:0) (SMP62343); Cardiolipin Biosynthesis CL(i-14:0/i-14:0/a-15:0/i-22:0) (SMP62344); Cardiolipin Biosynthesis CL(i-14:0/i-14:0/a-15:0/i-24:0) (SMP62345); Cardiolipin Biosynthesis CL(i-14:0/i-14:0/a-17:0/18:2(9Z,11Z)) (SMP62346); Cardiolipin Biosynthesis CL(i-14:0/i-14:0/a-17:0/a-13:0) (SMP62347); Cardiolipin Biosynthesis CL(i-14:0/i-14:0/a-17:0/a-15:0) (SMP62348); Cardiolipin Biosynthesis CL(i-14:0/i-14:0/a-17:0/a-17:0) (SMP62349); Cardiolipin Biosynthesis CL(i-14:0/i-14:0/a-17:0/a-21:0) (SMP62350); Cardiolipin Biosynthesis CL(i-14:0/i-14:0/a-17:0/a-25:0) (SMP62351); Cardiolipin Biosynthesis CL(i-14:0/i-14:0/a-17:0/i-12:0) (SMP62352); Cardiolipin Biosynthesis CL(i-14:0/i-14:0/a-17:0/i-13:0) (SMP62353); Cardiolipin Biosynthesis CL(i-14:0/i-14:0/a-17:0/i-14:0) (SMP62354); Cardiolipin Biosynthesis CL(i-14:0/i-14:0/a-17:0/i-15:0) (SMP62355); Cardiolipin Biosynthesis CL(i-14:0/i-14:0/a-17:0/i-16:0) (SMP62356); Cardiolipin Biosynthesis CL(i-14:0/i-14:0/a-17:0/i-17:0) (SMP62357); Cardiolipin Biosynthesis CL(i-14:0/i-14:0/a-17:0/i-18:0) (SMP62358); Cardiolipin Biosynthesis CL(i-14:0/i-14:0/a-17:0/i-19:0) (SMP62359); Cardiolipin Biosynthesis CL(i-14:0/i-14:0/a-17:0/i-20:0) (SMP62360); Cardiolipin Biosynthesis CL(i-14:0/i-14:0/a-17:0/i-21:0) (SMP62361); Cardiolipin Biosynthesis CL(i-14:0/i-14:0/a-17:0/i-22:0) (SMP62362); Cardiolipin Biosynthesis CL(i-14:0/i-14:0/a-17:0/i-24:0) (SMP62363); Cardiolipin Biosynthesis CL(i-14:0/i-14:0/a-21:0/18:2(9Z,11Z)) (SMP62364); Cardiolipin Biosynthesis CL(i-14:0/i-14:0/a-21:0/a-13:0) (SMP62365); Cardiolipin Biosynthesis CL(i-14:0/i-14:0/a-21:0/a-15:0) (SMP62366); Cardiolipin Biosynthesis CL(i-14:0/i-14:0/a-21:0/a-17:0) (SMP62367); Cardiolipin Biosynthesis CL(i-14:0/i-14:0/a-21:0/a-21:0) (SMP62368); Cardiolipin Biosynthesis CL(i-14:0/i-14:0/a-21:0/a-25:0) (SMP62369); Cardiolipin Biosynthesis CL(i-14:0/i-14:0/a-21:0/i-12:0) (SMP62370); Cardiolipin Biosynthesis CL(i-14:0/i-14:0/a-21:0/i-13:0) (SMP62371); Cardiolipin Biosynthesis CL(i-14:0/i-14:0/a-21:0/i-14:0) (SMP62372); Cardiolipin Biosynthesis CL(i-14:0/i-14:0/a-21:0/i-15:0) (SMP62373); Cardiolipin Biosynthesis CL(i-14:0/i-14:0/a-21:0/i-16:0) (SMP62374); Cardiolipin Biosynthesis CL(i-14:0/i-14:0/a-21:0/i-17:0) (SMP62375); Cardiolipin Biosynthesis CL(i-14:0/i-14:0/a-21:0/i-18:0) (SMP62376); Cardiolipin Biosynthesis CL(i-14:0/i-14:0/a-21:0/i-19:0) (SMP62377); Cardiolipin Biosynthesis CL(i-14:0/i-14:0/a-21:0/i-20:0) (SMP62378); Cardiolipin Biosynthesis CL(i-14:0/i-14:0/a-21:0/i-21:0) (SMP62379); Cardiolipin Biosynthesis CL(i-14:0/i-14:0/a-21:0/i-22:0) (SMP62380); Cardiolipin Biosynthesis CL(i-14:0/i-14:0/a-21:0/i-24:0) (SMP62381); Cardiolipin Biosynthesis CL(i-14:0/i-14:0/a-25:0/18:2(9Z,11Z)) (SMP62382); Cardiolipin Biosynthesis CL(i-14:0/i-14:0/a-25:0/a-13:0) (SMP62383); Cardiolipin Biosynthesis CL(i-14:0/i-14:0/a-25:0/a-15:0) (SMP62384); Cardiolipin Biosynthesis CL(i-14:0/i-14:0/a-25:0/a-17:0) (SMP62385); Cardiolipin Biosynthesis CL(i-14:0/i-14:0/a-25:0/a-21:0) (SMP62386); Cardiolipin Biosynthesis CL(i-14:0/i-14:0/a-25:0/a-25:0) (SMP62387); Cardiolipin Biosynthesis CL(i-14:0/i-14:0/a-25:0/i-12:0) (SMP62388); Cardiolipin Biosynthesis CL(i-14:0/i-14:0/a-25:0/i-13:0) (SMP62389); Cardiolipin Biosynthesis CL(i-14:0/i-14:0/a-25:0/i-14:0) (SMP62390); Cardiolipin Biosynthesis CL(i-14:0/i-14:0/a-25:0/i-15:0) (SMP62391); Cardiolipin Biosynthesis CL(i-14:0/i-14:0/a-25:0/i-16:0) (SMP62392); Cardiolipin Biosynthesis CL(i-14:0/i-14:0/a-25:0/i-17:0) (SMP62393); Cardiolipin Biosynthesis CL(i-14:0/i-14:0/a-25:0/i-18:0) (SMP62394); Cardiolipin Biosynthesis CL(i-14:0/i-14:0/a-25:0/i-19:0) (SMP62395); Cardiolipin Biosynthesis CL(i-14:0/i-14:0/a-25:0/i-20:0) (SMP62396); Cardiolipin Biosynthesis CL(i-14:0/i-14:0/a-25:0/i-21:0) (SMP62397); Cardiolipin Biosynthesis CL(i-14:0/i-14:0/a-25:0/i-22:0) (SMP62398); Cardiolipin Biosynthesis CL(i-14:0/i-14:0/a-25:0/i-24:0) (SMP62399); Cardiolipin Biosynthesis CL(i-14:0/i-14:0/i-12:0/18:2(9Z,11Z)) (SMP62400); Cardiolipin Biosynthesis CL(i-14:0/i-14:0/i-12:0/a-13:0) (SMP62401); Cardiolipin Biosynthesis CL(i-14:0/i-14:0/i-12:0/a-15:0) (SMP62402); Cardiolipin Biosynthesis CL(i-14:0/i-14:0/i-12:0/a-17:0) (SMP62403); Cardiolipin Biosynthesis CL(i-14:0/i-14:0/i-12:0/a-21:0) (SMP62404); Cardiolipin Biosynthesis CL(i-14:0/i-14:0/i-12:0/a-25:0) (SMP62405); Cardiolipin Biosynthesis CL(i-14:0/i-14:0/i-12:0/i-12:0) (SMP62406); Cardiolipin Biosynthesis CL(i-14:0/i-14:0/i-12:0/i-13:0) (SMP62407); Cardiolipin Biosynthesis CL(i-14:0/i-14:0/i-12:0/i-14:0) (SMP62408); Cardiolipin Biosynthesis CL(i-14:0/i-14:0/i-12:0/i-15:0) (SMP62409); Cardiolipin Biosynthesis CL(i-14:0/i-14:0/i-12:0/i-16:0) (SMP62410); Cardiolipin Biosynthesis CL(i-14:0/i-14:0/i-12:0/i-17:0) (SMP62411); Cardiolipin Biosynthesis CL(i-14:0/i-14:0/i-12:0/i-18:0) (SMP62412); Cardiolipin Biosynthesis CL(i-14:0/i-14:0/i-12:0/i-19:0) (SMP62413)